One subsystem of Escherichia coli str. K-12 substr. MG1655 (NBISweden/workshop_omics_integration), a genome-scale metabolic model of Escherichia coli str. K-12 substr. MG1655: 22 reactions and 33 genes.

- D-Glycerate 2-phosphate ⇌ H2O + Phosphoenolpyruvate in the cytosol. Enolase (EC 4.2.1.11), encoded by eno.
- ADP + H+ + Phosphoenolpyruvate → ATP + Pyruvate in the cytosol. Pyruvate kinase (EC 2.7.1.40), encoded by pykA or pykF.
- Coenzyme A + Nicotinamide adenine dinucleotide + Pyruvate → Acetyl-CoA + CO2 + Nicotinamide adenine dinucleotide - reduced in the cytosol. Pyruvate dehydrogenase (EC 1.2.1, 1.2.1.51, 1.2.4.1), encoded by aceF and aceE and lpd.
- ATP + H2O + Pyruvate → AMP + 2 H+ + Phosphoenolpyruvate + Phosphate in the cytosol. Phosphoenolpyruvate synthase (EC 2.7.9.2), encoded by ppsA.
- D-Glucose 1-phosphate + H2O → D-Glucose + Phosphate in the periplasm. Glucose-1-phosphatase (EC 3.1.3.10), encoded by agp.
- D-Glycerate 2-phosphate ⇌ 3-Phospho-D-glycerate in the cytosol. Phosphoglycerate mutase (EC 5.4.2.1, 5.4.2.11, 5.4.2.12), encoded by ytjC or gpmM or gpmA.
- 3-Phospho-D-glycerate + ATP ⇌ 3-Phospho-D-glyceroyl phosphate + ADP in the cytosol. Phosphoglycerate kinase (EC 2.7.2.3), encoded by pgk.
- Glyceraldehyde 3-phosphate + Nicotinamide adenine dinucleotide + Phosphate ⇌ 3-Phospho-D-glyceroyl phosphate + H+ + Nicotinamide adenine dinucleotide - reduced in the cytosol. Glyceraldehyde-3-phosphate dehydrogenase (EC 1.2.1.12, 1.2.1.59), encoded by gapA.
- D-Fructose 6-phosphate ⇌ Dihydroxyacetone + Glyceraldehyde 3-phosphate in the cytosol. Fructose 6-phosphate aldolase (EC 4.1.2), encoded by fsaA or fsaB.
- D-Fructose 1,6-bisphosphate ⇌ Dihydroxyacetone phosphate + Glyceraldehyde 3-phosphate in the cytosol. Fructose-bisphosphate aldolase (EC 4.1.2.13), encoded by ydjI or fbaB or fbaA.
- Dihydroxyacetone phosphate ⇌ Glyceraldehyde 3-phosphate in the cytosol. Triose-phosphate isomerase (EC 5.3.1.1), encoded by tpiA.
- D-Fructose 1,6-bisphosphate + H2O → D-Fructose 6-phosphate + Phosphate in the cytosol. Fructose-bisphosphatase (EC 3.1.3.11), encoded by fbp or glpX or yggF.
- ATP + D-Fructose 6-phosphate → ADP + D-Fructose 1,6-bisphosphate + H+ in the cytosol. Phosphofructokinase (EC 2.7.1.11), encoded by pfkA or pfkB.
- D-Glucose 6-phosphate ⇌ D-Fructose 6-phosphate in the cytosol. Glucose-6-phosphate isomerase (EC 5.3.1.9), encoded by pgi.
- D-Glucose 6-phosphate + H2O → D-Glucose + Phosphate in the cytosol. Glucose-6-phosphate phosphatase (EC 3.1.3.58, 3.1.3.9), encoded by ybiV.
- ATP + D-Glucose → ADP + D-Glucose 6-phosphate + H+ in the cytosol. Hexokinase (D-glucose:ATP) (EC 2.7.1.1, 2.7.1.2), encoded by glk.
- Glycogen → Branching glycogen in the cytosol. 1,4-alpha-glucan branching enzyme (glycogen -> bglycogen) (EC 2.4.1.18), encoded by glgB.
- Branching glycogen + Phosphate → D-Glucose 1-phosphate in the cytosol. Glycogen phosphorylase (EC 2.4.1.1), encoded by malP or glgP.
- ATP + D-Glucose 1-phosphate + H+ → ADPglucose + Diphosphate in the cytosol. Glucose-1-phosphate adenylyltransferase (EC 2.7.7.27), encoded by glgC.
- ADPglucose → ADP + Glycogen + H+ in the cytosol. Glycogen synthase (ADPGlc) (EC 2.4.1.21), encoded by glgA.
- Glycogen + Phosphate → D-Glucose 1-phosphate in the cytosol. Glycogen phosphorylase, encoded by glgP or malP.
- Branching glycogen → Glycogen in the cytosol. Glycogen debranching enzyme (bglycogen -> glycogen) (EC 2.4.1.18), encoded by glgX.

Genes: eno, fsaA, fsaB, ydjI, fbaB, fbaA, fbp, glpX, yggF, agp, ybiV, gapA, glgB, glgP, malP, glgA, glgX, glgC, glk, aceF, aceE, lpd, pfkA, pfkB, pgi, pgk, ytjC, gpmM, gpmA, ppsA, pykA, pykF, tpiA

Subsystem: Glycolysis/Gluconeogenesis